One subsystem of bin_9_metaspades (gzampieri/coco_paper), a genome-scale metabolic model of an organism or community that the file does not name: 5 reactions and 11 genes.
The model file names no subsystems; reactions are grouped by the subsystem or pathway that their identifiers have in BiGG, VMH, KEGG or MetaCyc, so a group may be only a fragment of its pathway.

- ATP [cytosol] + H2O [cytosol] + L-Arginine [extracellular space] -> ADP [cytosol] + L-Arginine [cytosol] + H+ [cytosol] + Phosphate [cytosol]. L-arginine transport via ABC system (EC 3.6.3.21), encoded by bin_9_metaspades__10_20 or bin_9_metaspades__6_26.
- ATP [cytosol] + H2O [cytosol] + L-Asparagine [extracellular space] -> ADP [cytosol] + L-Asparagine [cytosol] + H+ [cytosol] + Phosphate [cytosol]. L-asparagine transport via ABC system, no gene assigned.
- ATP [cytosol] + H2O [cytosol] + L-Lysine [extracellular space] -> ADP [cytosol] + H+ [cytosol] + L-Lysine [cytosol] + Phosphate [cytosol]. L-lysine transport via ABC system (EC 3.6.3.21), encoded by bin_9_metaspades__6_26.
- ATP [cytosol] + H2O [cytosol] + Raffinose [extracellular space] -> ADP [cytosol] + H+ [cytosol] + Phosphate [cytosol] + Raffinose [cytosol]. Raffinose transport via ABC system (import), encoded by bin_9_metaspades__15_10 and bin_9_metaspades__15_9.
- ATP [cytosol] + H2O [cytosol] + L-Threonine [extracellular space] -> ADP [cytosol] + H+ [cytosol] + Phosphate [cytosol] + L-Threonine [cytosol]. L-threonine transport via ABC system, encoded by (bin_9_metaspades__20_27 and bin_9_metaspades__39_5) or (bin_9_metaspades__44_10 and bin_9_metaspades__44_11 and bin_9_metaspades__44_12 and bin_9_metaspades__44_8 and bin_9_metaspades__44_9).

Genes: bin_9_metaspades__10_20, bin_9_metaspades__6_26, bin_9_metaspades__15_10, bin_9_metaspades__15_9, bin_9_metaspades__20_27, bin_9_metaspades__39_5, bin_9_metaspades__44_10, bin_9_metaspades__44_11, bin_9_metaspades__44_12, bin_9_metaspades__44_8, bin_9_metaspades__44_9

Subsystem: ATP-driven transport